One subsystem of Acinetobacter sp. ADP1 (ModelSEED/ProjectNotebooks), a genome-scale metabolic model of Acinetobacter baylyi ADP1: 9 reactions and 8 genes.
The model file names no subsystems; reactions are grouped by the subsystem or pathway that their identifiers have in BiGG, VMH, KEGG or MetaCyc, so a group may be only a fragment of its pathway.

- 3 H2O + GTP → Formate + 2,5-Diamino-6-(5'-phosphoribosylamino)-4-pyrimidineone + PPi + H+ in the cytosol. GTP 7,8-8,9-dihydrolase (pyrophosphate-forming) (EC 3.5.4.25), encoded by peg_3226 or peg_2946.
- H2O + 2,5-Diamino-6-(5'-phosphoribosylamino)-4-pyrimidineone + H+ → 5-Amino-6--5-phosphoribosylaminouracil + NH3 in the cytosol. 2,5-Diamino-6-hydroxy-4-(5-phosphoribosylamino)-pyrimidine (EC 3.5.4.26), encoded by peg_520.
- NADP + 5-Amino-6--5-phosphoribitylaminouracil ⇌ 5-Amino-6--5-phosphoribosylaminouracil + NADPH + H+ in the cytosol. 5-amino-6-(5-phosphoribitylamino)uracil:NADP+ 1'-oxidoreductase (EC 1.1.1.193), encoded by peg_520.
- H2O + 5-Amino-6--5-phosphoribitylaminouracil → Phosphate + 4--1-D-Ribitylamino-5-aminouracil + H+ in the cytosol. pyrimidine phosphatase (EC 3.1.3.-, 3.1.3.104), encoded by GAP.
- 3-4-dihydroxy-2-butanone4-phosphate + 4--1-D-Ribitylamino-5-aminouracil ⇌ 2 H2O + 6-7-Dimethyl-8--1-D-ribityllumazine + Phosphate + H+ in the cytosol. 6,7-Dimethyl-8-(1-D-ribityl)lumazine:6,7-dimethyl-8-(1-D-ribityl) (EC 2.5.1.78), encoded by peg_3227.
- 2 6-7-Dimethyl-8--1-D-ribityllumazine → Riboflavin + 4--1-D-Ribitylamino-5-aminouracil in the cytosol. 6,7-Dimethyl-8-(1-D-ribityl)lumazine:6,7-dimethyl-8-(1-D-ribityl) (EC 2.5.1.9), encoded by peg_522.
- Riboflavin + ATP ⇌ ADP + FMN in the cytosol. ATP:riboflavin 5'-phosphotransferase (EC 2.7.1.26), encoded by peg_1088.
- FMN + ATP → PPi + FAD in the cytosol. ATP:FMN adenylyltransferase (EC 2.7.7.2), encoded by peg_1088.
- D-Ribulose5-phosphate → Formate + 3-4-dihydroxy-2-butanone4-phosphate + H+ in the cytosol. 3,4-Dihydroxy-2-butanone 4-phosphate synthase (EC 4.1.99.12), encoded by peg_3226 or peg_2645 or peg_2946.

Subsystem: Riboflavin metabolism